One subsystem of Lactobacillus paracasei strain L9D (Tjmoutinho/Lactobacillus), a genome-scale metabolic model of Lacticaseibacillus paracasei: 13 reactions and 14 genes.
The model file names no subsystems; reactions are grouped by the subsystem or pathway that their identifiers have in BiGG, VMH, KEGG or MetaCyc, so a group may be only a fragment of its pathway.

1. CDP-3,6-dideoxy-D-glucose 2-epimerase, EC 5.1.3.10
   CDPparatose <=> CDPtyvelose  (cytosol)
   Genes: 1597__SBML_DOT.SBML_DOT__peg_._3093

2. N-Acetyl-D-glucosamine 1-phosphate 1,6-phosphomutase, EC 5.4.2.3
   N-Acetyl-D-glucosamine 6-phosphate <=> N-Acetyl-D-glucosamine1-phosphate  (cytosol)
   Genes: 1597__SBML_DOT.SBML_DOT__peg_._869

3. UTP:N-acetyl-alpha-D-glucosamine-1-phosphate uridylyltransferase, EC 2.7.7.23
   UTP + N-Acetyl-D-glucosamine1-phosphate <=> PPi + UDP-N-acetylglucosamine  (cytosol)
   Genes: (1597__SBML_DOT.SBML_DOT__peg_._76 and 1597__SBML_DOT.SBML_DOT__peg_._76) or 1597__SBML_DOT.SBML_DOT__peg_._398

4. UDP-N-acetyl-D-glucosamine 2-epimerase, EC 3.2.1.183, 5.1.3.14
   H2O + UDP-N-acetylglucosamine => UDP + N-Acetyl-D-mannosamine  (cytosol)
   Genes: 1597__SBML_DOT.SBML_DOT__peg_._3093

5. UDP-N-acetyl-D-glucosamine 4-epimerase, EC 5.1.3.2, 5.1.3.7
   UDP-N-acetylglucosamine <=> UDP-N-acetyl-D-galactosamine  (cytosol)
   Genes: 1597__SBML_DOT.SBML_DOT__peg_._1923 or 1597__SBML_DOT.SBML_DOT__peg_._377

6. UDP-N-acetyl-D-glucosamine 2-epimerase, EC 5.1.3.14
   UDP-N-acetylglucosamine <=> UDP-N-acetyl-D-mannosamine  (cytosol)
   Genes: 1597__SBML_DOT.SBML_DOT__peg_._3093

7. Phosphoenolpyruvate:UDP-N-acetyl-D-glucosamine 1-carboxyvinyl-transferase, EC 2.5.1.7
   UDP-N-acetylglucosamine + Phosphoenolpyruvate <=> Phosphate + UDP-N-acetylglucosamine enolpyruvate  (cytosol)
   Genes: 1597__SBML_DOT.SBML_DOT__peg_._91

8. UDP-N-acetylmuramate:NADP+ oxidoreductase, EC 1.1.1.158, 1.3.1.98
   NADP + UDP-MurNAc <=> NADPH + H+ + UDP-N-acetylglucosamine enolpyruvate  (cytosol)
   Genes: 1597__SBML_DOT.SBML_DOT__peg_._1207

9. N-Acetyl-D-glucosamine-6-phosphate amidohydrolase, EC 3.5.1.25
   H2O + N-Acetyl-D-glucosamine 6-phosphate <=> Acetate + D-Glucosamine phosphate  (cytosol)
   Genes: 1597__SBML_DOT.SBML_DOT__peg_._2284 or 1597__SBML_DOT.SBML_DOT__peg_._852

10. D-glucosamine-6-phosphate aminohydrolase (ketol isomerizing), EC 3.5.99.6
   H2O + D-Glucosamine phosphate => NH3 + D-fructose-6-phosphate  (cytosol)
   Genes: 1597__SBML_DOT.SBML_DOT__peg_._1739

11. D-Glucosamine 1-phosphate 1,6-phosphomutase, EC 5.4.2.10
   D-Glucosamine1-phosphate <=> D-Glucosamine phosphate  (cytosol)
   Genes: 1597__SBML_DOT.SBML_DOT__peg_._1152 or 1597__SBML_DOT.SBML_DOT__peg_._2531

12. Acetyl-CoA:D-glucosamine-1-phosphate N-acetyltransferase, EC 2.3.1.157
   Acetyl-CoA + D-Glucosamine1-phosphate => CoA + H+ + N-Acetyl-D-glucosamine1-phosphate  (cytosol)
   Genes: 1597__SBML_DOT.SBML_DOT__peg_._76 and 1597__SBML_DOT.SBML_DOT__peg_._76

13. ATP:D-galacturonate 1-phosphotransferase, EC 2.7.1.44
   ATP + D-Galacturonate <=> ADP + H+ + D-Galacturonate 1-phosphate  (cytosol)
   Genes: 1597__SBML_DOT.SBML_DOT__peg_._1040

Subsystem: Amino sugar and nucleotide sugar metabolism